Ascorbate and aldarate metabolism - Xylella fastidiosa 9a5c
KEGG pathway xfa00053
Organism: Xylella fastidiosa 9a5c (Prokaryotes > Bacteria > other Gammaproteobacteria > Xylella)
Projected from a reference pathway through KEGG orthologs, so not all of it need apply to this organism.
Class: Metabolism > Carbohydrate metabolism

## UDP-GlcA/GalA biosynthesis, UDP-Glc => UDP-GlcA => UDP-GalA (module M00999, complete in this genome)
Step 1: UDP-glucose => UDP-glucuronate. UDP-glucose + H2O + 2 NAD+ <=> UDP-glucuronate + 2 NADH + 2 H+ (R00286, EC 1.1.1.22). Catalysed by UDPglucose 6-dehydrogenase: XF_1606.
Step 2: UDP-glucuronate <=> UDP-D-galacturonate (R01385, EC 5.1.3.6). Catalysed by UDP-glucuronate 4-epimerase: XF_2279.

## Further reactions
L-Gulonate <=> L-Gulono-1,4-lactone. L-Gulono-1,4-lactone + H2O <=> L-Gulonate (R02933, EC 3.1.1.17). Catalysed by gluconolactonase: XF_1297.
Ascorbate => Dehydroascorbate. Oxygen + 2 Ascorbate <=> 2 Dehydroascorbate + 2 H2O (R00068, EC 1.10.3.3). Catalysed by L-ascorbate oxidase: XF_2677.

## Modules complete in this genome
UDP-GlcA/GalA biosynthesis, UDP-Glc => UDP-GlcA => UDP-GalA (M00999)
